Glycerolipid metabolism - Clostridium sp. MF28
KEGG pathway clom00561
Organism: Clostridium sp. MF28 (Prokaryotes > Bacteria > Clostridia > Clostridium)
Projected from a reference pathway through KEGG orthologs, so not all of it need apply to this organism.
Only part of this genome's gene assignments is listed here.
Class: Metabolism > Lipid metabolism

## Acylglycerol degradation (module M00098, partly present)
Step 1: Triacylglycerol => 1,2-Diacyl-sn-glycerol. Triacylglycerol + H2O <=> 1,2-Diacyl-sn-glycerol + Fatty acid (R02250, EC 3.1.1.3). Catalysed by triacylglycerol lipase: AXY43_01520.
Step 2: 1,2-Diacyl-sn-glycerol => 1-Acylglycerol. 1,2-Diacyl-sn-glycerol + H2O <=> 1-Acylglycerol + Fatty acid (R02687, EC 3.1.1.3). Catalysed by triacylglycerol lipase: AXY43_01520.
Step 3: 1-Acylglycerol => Glycerol. Reaction R01351.

## Further reactions
Glycerol => sn-Glycerol 3-phosphate. ATP + Glycerol <=> ADP + sn-Glycerol 3-phosphate (R00847, EC 2.7.1.30). Catalysed by glycerol kinase: glpK (AXY43_10670).
1,2-Diacyl-sn-glycerol => 3-D-Glucosyl-1,2-diacylglycerol. UDP-glucose + 1,2-Diacyl-sn-glycerol <=> UDP + 3-D-Glucosyl-1,2-diacylglycerol (R02689, EC 2.4.1.315). Catalysed by processive 1,2-diacylglycerol beta-glucosyltransferase: AXY43_16845.
3-D-Glucosyl-1,2-diacylglycerol => Diglucosyldiacylglycerol. 3-D-Glucosyl-1,2-diacylglycerol + UDP-glucose <=> Diglucosyldiacylglycerol + UDP (R04377, EC 2.4.1.315). Catalysed by processive 1,2-diacylglycerol beta-glucosyltransferase: AXY43_16845.
Diglucosyldiacylglycerol => Glycerophosphoglycoglycerolipid. Phosphatidylglycerol + Diglucosyldiacylglycerol <=> 1,2-Diacyl-sn-glycerol + Glycerophosphoglycoglycerolipid (R05081, EC 2.7.8.20). Catalysed by lipoteichoic acid synthase: AXY43_16700.
alpha-Kojibiosyldiacylglycerol => Glycerophosphoglycoglycerolipid. Phosphatidylglycerol + alpha-Kojibiosyldiacylglycerol <=> 1,2-Diacyl-sn-glycerol + Glycerophosphoglycoglycerolipid (R10849, EC 2.7.8.20). Catalysed by lipoteichoic acid synthase: AXY43_16700.
D-Glyceraldehyde <=> D-Glycerate. D-Glyceraldehyde + NAD+ + H2O <=> D-Glycerate + NADH + H+ (R01752, EC 1.2.1.3). Catalysed by aldehyde dehydrogenase (NAD+): AXY43_24420.
